A KEGG organism pathway
Organism: Edwardsiella sp. LADL05-105 (Prokaryotes > Bacteria > Enterobacteria > Edwardsiella) (part 7 of 8)
The steps and any description are KEGG's general ones. This genome's genes are matched to them by orthology.

## Further reactions
- UMP <=> Uridine. UTP + Uridine <=> UDP + UMP (R00967). Catalysed by uridine kinase: udk.
- UMP <=> Uridine. GTP + Uridine <=> GDP + UMP (R00968, EC 2.7.1.48). Catalysed by uridine kinase: udk.
- UMP <=> Uridine. ITP + Uridine <=> IDP + UMP (R00970). Catalysed by uridine kinase: udk.
- UMP <=> Uridine. dGTP + Uridine <=> dGDP + UMP (R01880). Catalysed by uridine kinase: udk.
- UMP <=> Uridine. dTTP + Uridine <=> dTDP + UMP (R02097). Catalysed by uridine kinase: udk.
- UMP <=> Uridine. dCTP + Uridine <=> dCDP + UMP (R02327). Catalysed by uridine kinase: udk.
- UMP <=> Uridine. dUTP + Uridine <=> dUDP + UMP (R02332). Catalysed by uridine kinase: udk.
- UMP <=> Uracil. UMP + H2O <=> Uracil + D-Ribose 5-phosphate (R12955, EC 3.2.2.10). Catalysed by pyrimidine/purine-5'-nucleotide nucleosidase: ppnN.
- Riboflavin <=> FMN. FMN + H2O <=> Riboflavin + Orthophosphate (R00548, EC 3.1.3.102, 3.1.3.2). Catalysed by 4-phytase / acid phosphatase: AAZ33_06825; acid phosphatase (class B): aphA (AAZ33_17995); acid phosphatase (class A): AAZ33_07010; FMN hydrolase / 5-amino-6-(5-phospho-D-ribitylamino)uracil phosphatase: yigB.
- Thiamin diphosphate <=> Thiamin monophosphate. Thiamin diphosphate + H2O <=> Thiamin monophosphate + Orthophosphate (R00615, EC 3.6.1.-). Catalysed by ribosome biogenesis GTPase / thiamine phosphate phosphatase: rsgA.
- Thiamin diphosphate <=> Thiamin triphosphate. Thiamin diphosphate + ADP <=> Thiamin triphosphate + AMP (R11319, EC 2.7.4.3). Catalysed by adenylate kinase: adk.
- Inositol 1-phosphate <=> myo-Inositol. Inositol 1-phosphate + H2O <=> myo-Inositol + Orthophosphate (R01185, EC 3.1.3.25). Catalysed by myo-inositol-1(or 4)-monophosphatase: suhB.
- myo-Inositol <=> 2,4,6/3,5-Pentahydroxycyclohexanone. myo-Inositol + NAD+ <=> 2,4,6/3,5-Pentahydroxycyclohexanone + NADH + H+ (R01183, EC 1.1.1.18). Catalysed by myo-inositol 2-dehydrogenase / D-chiro-inositol 1-dehydrogenase: iolG (AAZ33_08565).
- 2,4,6/3,5-Pentahydroxycyclohexanone <=> 3D-3,5/4-Trihydroxycyclohexane-1,2-dione. 2,4,6/3,5-Pentahydroxycyclohexanone <=> 3D-3,5/4-Trihydroxycyclohexane-1,2-dione + H2O (R02782, EC 4.2.1.44). Catalysed by inosose dehydratase: iolE (AAZ33_08595).
- 3D-3,5/4-Trihydroxycyclohexane-1,2-dione <=> 5-Deoxy-D-glucuronate. 3D-3,5/4-Trihydroxycyclohexane-1,2-dione + H2O <=> 5-Deoxy-D-glucuronate (R08603, EC 3.7.1.22). Catalysed by 3D-(3,5/4)-trihydroxycyclohexane-1,2-dione acylhydrolase (decyclizing): iolD (AAZ33_08560).
- 5-Deoxy-D-glucuronate <=> 2-Deoxy-5-keto-D-gluconic acid (R08503, EC 5.3.1.30). Catalysed by 5-deoxy-glucuronate isomerase: iolB (AAZ33_08600).
- Menaquinone <=> Menaquinol. Menaquinone + H+ + NADH <=> Menaquinol + NAD+ (R02964, EC 1.6.5.2). Catalysed by NAD(P)H dehydrogenase (quinone): AAZ33_12235.
- 2-Polyprenyl-6-methoxyphenol <=> 2-Polyprenyl-6-methoxy-1,4-benzoquinone. 2-Polyprenyl-6-methoxyphenol + Oxygen <=> 2-Polyprenyl-6-methoxy-1,4-benzoquinone + H2O (R08773, EC 1.14.13.-). Catalysed by 2-octaprenyl-6-methoxyphenol hydroxylase: ubiH.
- 2-Polyprenyl-6-methoxy-1,4-benzoquinone <=> 2-Polyprenyl-3-methyl-6-methoxy-1,4-benzoquinone. 2-Polyprenyl-6-methoxy-1,4-benzoquinone + S-Adenosyl-L-methionine <=> 2-Polyprenyl-3-methyl-6-methoxy-1,4-benzoquinone + S-Adenosyl-L-homocysteine (R08774). Catalysed by demethylmenaquinone methyltransferase / 2-methoxy-6-polyprenyl-1,4-benzoquinol methylase: ubiE.
- 2-Polyprenyl-3-methyl-6-methoxy-1,4-benzoquinone <=> 2-Polyprenyl-3-methyl-5-hydroxy-6-methoxy-1,4-benzoquinone. 2-Polyprenyl-3-methyl-6-methoxy-1,4-benzoquinone + Reduced acceptor + Oxygen <=> 2-Polyprenyl-3-methyl-5-hydroxy-6-methoxy-1,4-benzoquinone + Acceptor + H2O (R08775, EC 1.14.13.-). Catalysed by 3-demethoxyubiquinol 3-hydroxylase: ubiF.
- Links Ubiquinol and Ubiquinone. 2 Ubiquinol + Oxygen + 4 H+ <=> 2 Ubiquinone + 2 H2O + 4 H+ (R11325, EC 7.1.1.7). Catalysed by cytochrome bd ubiquinol oxidase subunit I: cydA (AAZ33_13645), appC (AAZ33_15865); cytochrome bd ubiquinol oxidase subunit II: cydB (AAZ33_13640), appB (AAZ33_15860).
- meso-2,6-Diaminoheptanedioate <=> UDP-N-acetylmuramoyl-L-alanyl-gamma-D-glutamyl-meso-2,6-diaminopimelate. ATP + UDP-N-acetylmuramoyl-L-alanyl-D-glutamate + meso-2,6-Diaminoheptanedioate <=> ADP + Orthophosphate + UDP-N-acetylmuramoyl-L-alanyl-gamma-D-glutamyl-meso-2,6-diaminopimelate (R02788, EC 6.3.2.13). Catalysed by UDP-N-acetylmuramoyl-L-alanyl-D-glutamate--2,6-diaminopimelate ligase: murE (AAZ33_02995).
- UDP-N-acetylmuramoyl-L-alanyl-gamma-D-glutamyl-meso-2,6-diaminopimelate <=> UDP-N-acetylmuramoyl-L-alanyl-D-glutamyl-6-carboxy-L-lysyl-D-alanyl-D-alanine. ATP + UDP-N-acetylmuramoyl-L-alanyl-gamma-D-glutamyl-meso-2,6-diaminopimelate + D-Alanyl-D-alanine <=> ADP + Orthophosphate + UDP-N-acetylmuramoyl-L-alanyl-D-glutamyl-6-carboxy-L-lysyl-D-alanyl-D-alanine (R04617, EC 6.3.2.10). Catalysed by UDP-N-acetylmuramoyl-tripeptide--D-alanyl-D-alanine ligase: murF (AAZ33_03000).
- UDP-N-acetylmuramoyl-L-alanyl-D-glutamyl-6-carboxy-L-lysyl-D-alanyl-D-alanine <=> Undecaprenyl-diphospho-N-acetylmuramoyl-L-alanyl-D-glutamyl-meso-2,6-diaminopimeloyl-D-alanyl-D-alanine. UDP-N-acetylmuramoyl-L-alanyl-D-glutamyl-6-carboxy-L-lysyl-D-alanyl-D-alanine + di-trans,poly-cis-Undecaprenyl phosphate <=> UMP + Undecaprenyl-diphospho-N-acetylmuramoyl-L-alanyl-D-glutamyl-meso-2,6-diaminopimeloyl-D-alanyl-D-alanine (R05630, EC 2.7.8.13). Catalysed by phospho-N-acetylmuramoyl-pentapeptide-transferase: mraY (AAZ33_03005).
- Undecaprenyl-diphospho-N-acetylmuramoyl-L-alanyl-D-glutamyl-meso-2,6-diaminopimeloyl-D-alanyl-D-alanine <=> Undecaprenyl-diphospho-N-acetylmuramoyl-(N-acetylglucosamine)-L-alanyl-D-glutamyl-meso-2,6-diaminopimeloyl-D-alanyl-D-alanine. Undecaprenyl-diphospho-N-acetylmuramoyl-L-alanyl-D-glutamyl-meso-2,6-diaminopimeloyl-D-alanyl-D-alanine + UDP-N-acetyl-alpha-D-glucosamine <=> Undecaprenyl-diphospho-N-acetylmuramoyl-(N-acetylglucosamine)-L-alanyl-D-glutamyl-meso-2,6-diaminopimeloyl-D-alanyl-D-alanine + UDP (R05032, EC 2.4.1.227). Catalysed by UDP-N-acetylglucosamine--N-acetylmuramyl-(pentapeptide) pyrophosphoryl-undecaprenol N-acetylglucosamine transferase: murG (AAZ33_03020).
- UDP-glucose <=> D-Glucose 1-phosphate. UDP-glucose + H2O <=> UMP + D-Glucose 1-phosphate (R00287, EC 3.6.1.9). Catalysed by nucleoside triphosphate diphosphatase: mazG.
- Sucrose <=> D-Glucose + D-Fructose. Sucrose + H2O <=> D-Fructose + D-Glucose (R00801, EC 3.2.1.20). Catalysed by alpha-glucosidase: malZ (AAZ33_05040).
- UDP-glucose <=> Cellulose. UDP-glucose + Cellulose <=> UDP + Cellulose (R02889, EC 2.4.1.12). Catalysed by cellulose synthase (UDP-forming): bcsA (AAZ33_17620).
- Cellobiose <=> D-Glucose. Cellobiose + H2O <=> 2 D-Glucose (R00306, EC 3.2.1.21). Catalysed by beta-glucosidase: AAZ33_00115, bglX, AAZ33_15250.
- Cellodextrin <=> Cellobiose. Cellodextrin + (n-2) H2O <=> (n-2) D-Glucose + Cellobiose (R02887, EC 3.2.1.21). Catalysed by beta-glucosidase: AAZ33_00115, bglX, AAZ33_15250.
- beta-D-Glucoside <=> D-Glucose. beta-D-Glucoside + H2O <=> D-Glucose + ROH (R03527, EC 3.2.1.21). Catalysed by beta-glucosidase: AAZ33_00115, bglX, AAZ33_15250.
- L-Arabinose <=> L-Ribulose (R01761, EC 5.3.1.4). Catalysed by L-arabinose isomerase: araA (AAZ33_07320).
- O-Succinyl-L-homoserine <=> 2-Oxobutanoate. O-Succinyl-L-homoserine + H2O <=> 2-Oxobutanoate + Succinate + Ammonia (R00999, EC 2.5.1.48). Catalysed by cystathionine gamma-synthase: metB.
- O-Succinyl-L-homoserine <=> L-Homocysteine. O-Succinyl-L-homoserine + Hydrogen sulfide <=> L-Homocysteine + Succinate (R01288, EC 2.5.1.48). Catalysed by cystathionine gamma-synthase: metB.
- Indolepyruvate <=> Indole-3-acetaldehyde. Indolepyruvate <=> Indole-3-acetaldehyde + CO2 (R01974, EC 4.1.1.74). Catalysed by indolepyruvate decarboxylase: AAZ33_09865.
- 3-Hydroxyanthranilate <=> Cinnavalininate. 2 3-Hydroxyanthranilate + 4 Oxygen <=> Cinnavalininate + 2 Superoxide + 2 Hydrogen peroxide + 2 H+ (R02670, EC 1.11.1.21, 1.11.1.6). Catalysed by catalase: AAZ33_07050; catalase-peroxidase: katG.
- Nicotinate D-ribonucleotide <=> Nicotinate. Nicotinate D-ribonucleotide + Diphosphate + ADP + Orthophosphate <=> Nicotinate + 5-Phospho-alpha-D-ribose 1-diphosphate + ATP + H2O + H+ (R01724, EC 6.3.4.21). Catalysed by nicotinate phosphoribosyltransferase: pncB (AAZ33_06405).
- Nicotinate <=> Nicotinamide. Nicotinamide + H2O <=> Nicotinate + Ammonia (R01268, EC 3.5.1.19). Catalysed by nicotinamidase/pyrazinamidase: pncA (AAZ33_07725).
- Nicotinate D-ribonucleotide <=> Deamino-NAD+. Deamino-NAD+ + H2O <=> AMP + Nicotinate D-ribonucleotide (R03004, EC 3.6.1.22, 3.6.1.9). Catalysed by NAD+ diphosphatase: nudC (AAZ33_00800); nucleoside triphosphate diphosphatase: mazG.
- Nicotinate D-ribonucleotide <=> Nicotinate D-ribonucleoside. Nicotinate D-ribonucleotide + H2O <=> Nicotinate D-ribonucleoside + Orthophosphate (R03346, EC 3.1.3.5). Catalysed by 5'-nucleotidase: AAZ33_13850; 5'/3'-nucleotidase: surE; 5'-nucleotidase / UDP-sugar diphosphatase: ushA.
- Nicotinate D-ribonucleoside <=> Nicotinate. Nicotinate D-ribonucleoside + Orthophosphate <=> Nicotinate + alpha-D-Ribose 1-phosphate + H+ (R02295, EC 2.4.2.1). Catalysed by purine-nucleoside phosphorylase: xapA; purine-nucleoside phosphorylase: deoD.
- NAD+ <=> NADP+. ATP + NAD+ <=> ADP + NADP+ (R00104, EC 2.7.1.23). Catalysed by NAD+ kinase: nadK (AAZ33_14460).
- NAD+ <=> NADP+. NADPH + NAD+ <=> NADP+ + NADH (R00112, EC 1.6.1.1). Catalysed by NAD(P) transhydrogenase: sthA (AAZ33_18025).
- NAD+ <=> Nicotinamide. NAD+ + Histone N6-acetyl-L-lysine + H2O <=> Nicotinamide + Histone-L-lysine + O-Acetyl-ADP-ribose + H+ (R10633, EC 2.3.1.286). Catalysed by NAD-dependent protein deacetylase/lipoamidase: cobB (AAZ33_10955), AAZ33_19565.
- NAD+ <=> Nicotinamide. NAD+ + Protein N6-acetyl-L-lysine + H2O <=> Nicotinamide + Protein lysine + O-Acetyl-ADP-ribose + H+ (R10634, EC 2.3.1.286). Catalysed by NAD-dependent protein deacetylase/lipoamidase: cobB, AAZ33_19565.
- NAD+ <=> NADP+. NADPH + NAD+ + H+ <=> NADP+ + NADH + H+ (R13176, EC 7.1.1.1). Catalysed by proton-translocating NAD(P)+ transhydrogenase subunit alpha: pntA (AAZ33_09000); proton-translocating NAD(P)+ transhydrogenase subunit beta: pntB (AAZ33_08995).
- dGDP <=> dGTP. dGTP + Pyruvate <=> dGDP + Phosphoenolpyruvate (R01858, EC 2.7.1.40). Catalysed by pyruvate kinase: pyk, pykF.
- dGDP <=> dGMP. ATP + dGMP <=> ADP + dGDP (R02090, EC 2.7.4.8). Catalysed by guanylate kinase: gmk.
- dCDP <=> dCMP. ATP + dCMP <=> ADP + dCDP (R01665, EC 2.7.4.25). Catalysed by CMP/dCMP kinase: cmk.
- L-Alanine <=> Pyruvate. L-Alanine + NAD+ + H2O <=> Pyruvate + Ammonia + NADH + H+ (R00396, EC 1.4.1.1). Catalysed by alanine dehydrogenase: ald (AAZ33_13925).
- L-Alanine <=> D-Alanine (R00401, EC 5.1.1.1). Catalysed by alanine racemase: alr (AAZ33_01095).
- Formate <=> CO2. Formate + NAD+ <=> H+ + CO2 + NADH (R00519, EC 1.17.1.9). Catalysed by formate dehydrogenase major subunit: fdnG (AAZ33_17410).
- Indole <=> L-Tryptophan. L-Tryptophan + H2O <=> Indole + Pyruvate + Ammonia (R00673, EC 4.1.99.1). Catalysed by tryptophanase: tnaA (AAZ33_04480).
- Indole <=> L-Tryptophan. L-Serine + Indole <=> L-Tryptophan + H2O (R00674, EC 4.2.1.20). Catalysed by tryptophan synthase alpha chain: trpA; tryptophan synthase beta chain: trpB.
- Pyridoxal phosphate <=> Pyridoxamine phosphate. Pyridoxamine phosphate + H2O + Oxygen <=> Pyridoxal phosphate + Ammonia + Hydrogen peroxide (R00277, EC 1.4.3.5). Catalysed by pyridoxamine 5'-phosphate oxidase: pdxH.
- Pyridoxamine phosphate <=> Pyridoxamine. ATP + Pyridoxamine <=> ADP + Pyridoxamine phosphate (R02493, EC 2.7.1.35). Catalysed by pyridoxine kinase: pdxY.
- D-Gluconic acid <=> 6-Phospho-D-gluconate. ATP + D-Gluconic acid <=> ADP + 6-Phospho-D-gluconate (R01737, EC 2.7.1.12). Catalysed by gluconokinase: gntK (AAZ33_00555).
- 2-Dehydro-3-deoxy-D-gluconate <=> (4S)-4,6-Dihydroxy-2,5-dioxohexanoate. 2-Dehydro-3-deoxy-D-gluconate + NAD+ <=> (4S)-4,6-Dihydroxy-2,5-dioxohexanoate + NADH + H+ (R01542, EC 1.1.1.127). Catalysed by 2-dehydro-3-deoxy-D-gluconate 5-dehydrogenase: kduD (AAZ33_09610).
- O-Phospho-L-serine <=> L-Cysteine. O-Phospho-L-serine + Hydrogen sulfide <=> L-Cysteine + Orthophosphate (R07274, EC 2.5.1.47). Catalysed by cysteine synthase: cysK.
- Thiamine <=> Thiamin monophosphate. ATP + Thiamine <=> ADP + Thiamin monophosphate (R02134, EC 2.7.1.89). Catalysed by thiamine kinase: AAZ33_19175.
- Thymine <=> Thymidine. Thymidine + Orthophosphate <=> Thymine + 2-Deoxy-D-ribose 1-phosphate (R01570, EC 2.4.2.2, 2.4.2.4). Catalysed by thymidine phosphorylase: deoA (AAZ33_02280); purine/pyrimidine-nucleoside phosphorylase: ppnP.
- Thymidine <=> dTMP. ATP + Thymidine <=> ADP + dTMP (R01567, EC 2.7.1.21). Catalysed by thymidine kinase: AAZ33_07815.
- dTTP <=> dTMP. dTTP + H2O <=> dTMP + Diphosphate (R11323, EC 3.6.1.9). Catalysed by nucleoside triphosphate diphosphatase: mazG.
- dTMP <=> Thymine. dTMP + H2O <=> Thymine + 2-Deoxy-D-ribose 1-phosphate (R12956, EC 3.2.2.10). Catalysed by pyrimidine/purine-5'-nucleotide nucleosidase: ppnN.
- Thymidine <=> dTMP. dTMP + H2O <=> Thymidine + Orthophosphate (R01569, EC 3.1.3.5, 3.1.3.89, 3.1.3.-). Catalysed by 5'-nucleotidase: AAZ33_13850; 5'/3'-nucleotidase: surE; 5'-deoxynucleotidase: yfbR; pyrimidine 5'-nucleotidase: yjjG; 5'-nucleotidase / UDP-sugar diphosphatase: ushA.
- 7,8-Diaminononanoate <=> 8-Amino-7-(carboxyamino)nonanoate. 7,8-Diaminononanoate + CO2 <=> 8-Amino-7-(carboxyamino)nonanoate (R12933, EC 6.3.3.3). Catalysed by dethiobiotin synthetase: bioD.
- Biotin <=> Biotinyl-5'-AMP. ATP + Biotin <=> Diphosphate + Biotinyl-5'-AMP (R01074, EC 6.3.4.15). Catalysed by BirA family transcriptional regulator, biotin operon repressor / biotin---[acetyl-CoA-carboxylase] ligase: birA (AAZ33_00720).
- Biotinyl-5'-AMP <=> Holo-[carboxylase]. Biotinyl-5'-AMP + Apo-[carboxylase] <=> AMP + Holo-[carboxylase] (R05145, EC 6.3.4.15). Catalysed by BirA family transcriptional regulator, biotin operon repressor / biotin---[acetyl-CoA-carboxylase] ligase: birA.
- HCO3- <=> CO2. HCO3- + H+ <=> CO2 + H2O (R10092, EC 4.2.1.1). Catalysed by carbonic anhydrase: can (AAZ33_03180).
- Starch <=> Dextrin. Starch <=> Dextrin + Maltose (R02112, EC 3.2.1.1). Catalysed by alpha-amylase: AAZ33_08605.
- Maltodextrin <=> Maltose. Maltodextrin + H2O <=> Maltose (R11262, EC 3.2.1.1). Catalysed by alpha-amylase: AAZ33_08605.
- Maltose <=> D-Glucose. Maltose + H2O <=> 2 D-Glucose (R00028, EC 3.2.1.20). Catalysed by alpha-glucosidase: malZ.
- Maltose <=> D-Glucose. Amylose + n D-Glucose <=> n Maltose (R05196, EC 2.4.1.25). Catalysed by 4-alpha-glucanotransferase: malQ.
- S-Adenosyl-L-homocysteine <=> S-Inosyl-L-homocysteine. S-Adenosyl-L-homocysteine + H2O <=> S-Inosyl-L-homocysteine + Ammonia (R00193, EC 3.5.4.28). Catalysed by 5-methylthioadenosine/S-adenosylhomocysteine deaminase: AAZ33_05175.
- Tetrahydrobiopterin <=> 7,8-Dihydrobiopterin. Tetrahydrobiopterin + NADP+ <=> 7,8-Dihydrobiopterin + NADPH + H+ (R11765, EC 1.5.1.3). Catalysed by dihydrofolate reductase: folA.
- Naringenin <=> Naringenin 7-O-beta-D-glucoside. Naringenin 7-O-beta-D-glucoside + H2O <=> Naringenin + beta-D-Glucose (R13081, EC 3.2.1.21). Catalysed by beta-glucosidase: AAZ33_00115, bglX, AAZ33_15250.
- N-Acetylneuraminate <=> N-Acetyl-D-mannosamine. N-Acetylneuraminate <=> N-Acetyl-D-mannosamine + Pyruvate (R01811, EC 4.1.3.3). Catalysed by N-acetylneuraminate lyase: AAZ33_04925, nanA (AAZ33_07185).
- (S)-4-Hydroxymandelonitrile <=> Dhurrin. Dhurrin + H2O <=> (S)-4-Hydroxymandelonitrile + beta-D-Glucose (R10035, EC 3.2.1.21). Catalysed by beta-glucosidase: AAZ33_00115, bglX, AAZ33_15250.
- Galactosylceramide <=> GM4. Galactosylceramide + N-Acetylneuraminate <=> GM4 + H2O (R04018, EC 3.2.1.18). Catalysed by sialidase-1: AAZ33_18820.
- Galactosylceramide <=> Sulfatide. Sulfatide + H2O <=> Galactosylceramide + Sulfate (R04856, EC 3.1.6.1). Catalysed by arylsulfatase: AAZ33_07220.
- Reduced FMN <=> Prenylated FMNH2. Dimethylallyl phosphate + Reduced FMN <=> Prenylated FMNH2 + Orthophosphate (R11225, EC 2.5.1.129). Catalysed by flavin prenyltransferase: AAZ33_12560.
- 2-Hydroxyhepta-2,4-dienedioate <=> 2,4-Dihydroxyhept-2-enedioate. 2-Hydroxyhepta-2,4-dienedioate + H2O <=> 2,4-Dihydroxyhept-2-enedioate (R06897, EC 4.2.1.-). Catalysed by 2-oxo-hept-3-ene-1,7-dioate hydratase: hpaH (AAZ33_06690).
- 2-Oxohept-3-enedioate <=> 2,4-Dihydroxyhept-2-enedioate. 2-Oxohept-3-enedioate + H2O <=> 2,4-Dihydroxyhept-2-enedioate (R04132, EC 4.2.1.-). Catalysed by 2-oxo-hept-3-ene-1,7-dioate hydratase: hpaH.
- L-Ribulose 5-phosphate <=> L-Ribulose. ATP + L-Ribulose <=> ADP + L-Ribulose 5-phosphate (R02439, EC 2.7.1.16). Catalysed by L-ribulokinase: AAZ33_07330.
- Trimethylamine <=> Trimethylamine N-oxide. Trimethylamine + 2 Ferricytochrome c + H2O <=> Trimethylamine N-oxide + 2 Ferrocytochrome c + 2 H+ (R02560, EC 1.7.2.3). Catalysed by trimethylamine-N-oxide reductase (cytochrome c): torA (AAZ33_01340); trimethylamine-N-oxide reductase (cytochrome c): torA (AAZ33_11965).
- Molybdoenzyme molybdenum cofactor <=> Guanylyl molybdenum cofactor. Molybdoenzyme molybdenum cofactor + GTP <=> Guanylyl molybdenum cofactor + Diphosphate (R11581, EC 2.7.7.77). Catalysed by molybdenum cofactor guanylyltransferase: mobA (AAZ33_18175).
- Molybdoenzyme molybdenum cofactor <=> Cytidylyl molybdenum cofactor. Molybdoenzyme molybdenum cofactor + CTP <=> Cytidylyl molybdenum cofactor + Diphosphate (R11582, EC 2.7.7.76). Catalysed by molybdenum cofactor cytidylyltransferase: AAZ33_16545.
- Propanoate <=> Propanoyl-CoA. ATP + Propanoate + CoA <=> AMP + Diphosphate + Propanoyl-CoA (R00925, EC 6.2.1.1). Catalysed by acetyl-CoA synthetase: acs.
- Propanoate <=> Propanoyl phosphate. ATP + Propanoate <=> ADP + Propanoyl phosphate (R01353, EC 2.7.2.1, 2.7.2.15). Catalysed by acetate kinase: ackA; propionate kinase: tdcD (AAZ33_04750).
- D-Tagatose 6-phosphate <=> D-Tagatose 1,6-bisphosphate. D-Tagatose 6-phosphate + ATP <=> D-Tagatose 1,6-bisphosphate + ADP (R03236, EC 2.7.1.11). Catalysed by 6-phosphofructokinase 1: pfkA; 6-phosphofructokinase 2: pfkB.
- D-Tagatose 1,6-bisphosphate <=> D-Glyceraldehyde 3-phosphate. D-Tagatose 1,6-bisphosphate <=> Glycerone phosphate + D-Glyceraldehyde 3-phosphate (R01069, EC 4.1.2.40). Catalysed by tagatose 1,6-diphosphate aldolase GatY/KbaY: AAZ33_13345; D-tagatose-1,6-bisphosphate aldolase subunit GatZ/KbaZ: kbaZ (AAZ33_13400).
- D-Tagatose 6-phosphate <=> D-Tagatose 1,6-bisphosphate. CTP + D-Tagatose 6-phosphate <=> CDP + D-Tagatose 1,6-bisphosphate (R03237, EC 2.7.1.11). Catalysed by 6-phosphofructokinase 1: pfkA; 6-phosphofructokinase 2: pfkB.
- D-Tagatose 6-phosphate <=> D-Tagatose 1,6-bisphosphate. UTP + D-Tagatose 6-phosphate <=> UDP + D-Tagatose 1,6-bisphosphate (R03238, EC 2.7.1.11). Catalysed by 6-phosphofructokinase 1: pfkA; 6-phosphofructokinase 2: pfkB.
- D-Tagatose 6-phosphate <=> D-Tagatose 1,6-bisphosphate. ITP + D-Tagatose 6-phosphate <=> IDP + D-Tagatose 1,6-bisphosphate (R03239, EC 2.7.1.11). Catalysed by 6-phosphofructokinase 1: pfkA; 6-phosphofructokinase 2: pfkB.
- myo-Inositol 4-phosphate <=> myo-Inositol. myo-Inositol 4-phosphate + H2O <=> myo-Inositol + Orthophosphate (R01186, EC 3.1.3.25). Catalysed by myo-inositol-1(or 4)-monophosphatase: suhB.
- Glycerone <=> Glycerone phosphate. Phosphoenolpyruvate + Glycerone <=> Pyruvate + Glycerone phosphate (R01012, EC 2.7.1.121). Catalysed by phosphoenolpyruvate---glycerone phosphotransferase subunit DhaK: AAZ33_05810; phosphoenolpyruvate---glycerone phosphotransferase subunit DhaL: dhaL (AAZ33_05815).
- Glycerone <=> Glycerol. Glycerol + NAD+ <=> Glycerone + NADH + H+ (R01034, EC 1.1.1.6). Catalysed by glycerol dehydrogenase: AAZ33_04790.
- Putrescine <=> N-Acetylputrescine. Acetyl-CoA + Putrescine <=> CoA + N-Acetylputrescine (R01154, EC 2.3.1.57). Catalysed by diamine N-acetyltransferase: speG (AAZ33_05620).
- 3,4-Dihydroxymandelaldehyde <=> 3,4-Dihydroxyphenylethyleneglycol. 3,4-Dihydroxyphenylethyleneglycol + NAD+ <=> 3,4-Dihydroxymandelaldehyde + NADH + H+ (R04880, EC 1.1.1.1). Catalysed by acetaldehyde dehydrogenase / alcohol dehydrogenase: adhE; alcohol dehydrogenase: yiaY (AAZ33_03645).
- Creatinine <=> N-Methylhydantoin. Creatinine + H2O <=> N-Methylhydantoin + Ammonia (R02922, EC 3.5.4.21). Catalysed by cytosine/creatinine deaminase: AAZ33_16990.
- L-Glutamate 5-semialdehyde <=> L-Glutamate. L-Glutamate 5-semialdehyde + NAD+ + H2O <=> L-Glutamate + NADH + H+ (R00245, EC 1.2.1.88). Catalysed by RHH-type transcriptional regulator, proline utilization regulon repressor / proline dehydrogenase / delta 1-pyrroline-5-carboxylate dehydrogenase: putA.
- 3'-Phosphoadenylyl sulfate <=> Adenylyl sulfate. 3'-Phosphoadenylyl sulfate + H2O <=> Adenylyl sulfate + Orthophosphate (R00508, EC 3.1.3.7). Catalysed by 3'(2'), 5'-bisphosphate nucleotidase: cysQ (AAZ33_01710).
- D-Galactose <=> D-Tagatose (R13545, EC 5.3.1.4). Catalysed by L-arabinose isomerase: araA.
- Raffinose <=> Sucrose. Raffinose + H2O <=> D-Galactose + Sucrose (R01103, EC 3.2.1.22). Catalysed by alpha-galactosidase: AAZ33_09820, AAZ33_15940.
- Melibiose <=> D-Glucose. Melibiose + H2O <=> D-Galactose + D-Glucose (R01101, EC 3.2.1.22). Catalysed by alpha-galactosidase: AAZ33_09820, AAZ33_15940.
- D-Gal alpha 1->6D-Gal alpha 1->6D-Glucose <=> D-Galactose. D-Gal alpha 1->6D-Gal alpha 1->6D-Glucose + H2O <=> D-Galactose + Melibiose (R05549, EC 3.2.1.22). Catalysed by alpha-galactosidase: AAZ33_09820, AAZ33_15940.
- Raffinose <=> Stachyose. Stachyose + H2O <=> Raffinose + D-Galactose (R03634, EC 3.2.1.22). Catalysed by alpha-galactosidase: AAZ33_09820, AAZ33_15940.
- sn-Glycerol 3-phosphate <=> Glycerone phosphate. sn-Glycerol 3-phosphate + NAD+ <=> Glycerone phosphate + NADH + H+ (R00842, EC 1.1.1.94). Catalysed by glycerol-3-phosphate dehydrogenase (NAD(P)+): gpsA (AAZ33_17900).
- sn-Glycerol 3-phosphate <=> Glycerone phosphate. sn-Glycerol 3-phosphate + NADP+ <=> Glycerone phosphate + NADPH + H+ (R00844, EC 1.1.1.94). Catalysed by glycerol-3-phosphate dehydrogenase (NAD(P)+): gpsA.
- sn-Glycerol 3-phosphate <=> Glycerol. ATP + Glycerol <=> ADP + sn-Glycerol 3-phosphate (R00847, EC 2.7.1.30). Catalysed by glycerol kinase: glpK (AAZ33_17825).
- sn-Glycerol 3-phosphate <=> Glycerone phosphate. sn-Glycerol 3-phosphate + FAD <=> Glycerone phosphate + FADH2 (R00848, EC 1.1.5.3). Catalysed by glycerol-3-phosphate dehydrogenase: glpA (AAZ33_16160), glpD (AAZ33_17280); glycerol-3-phosphate dehydrogenase subunit B: glpB (AAZ33_16155); glycerol-3-phosphate dehydrogenase subunit C: glpC (AAZ33_16150).
- sn-Glycerol 3-phosphate <=> 1-Acyl-sn-glycerol 3-phosphate. Acyl phosphate + sn-Glycerol 3-phosphate <=> 1-Acyl-sn-glycerol 3-phosphate + Orthophosphate (R12241, EC 2.3.1.275). Catalysed by acyl phosphate:glycerol-3-phosphate acyltransferase: plsY (AAZ33_02130).
- 1-Organyl-2-lyso-sn-glycero-3-phosphocholine <=> 1-Radyl-2-acyl-sn-glycero-3-phosphocholine. 1-Radyl-2-acyl-sn-glycero-3-phosphocholine + H2O <=> 1-Organyl-2-lyso-sn-glycero-3-phosphocholine + Carboxylate (R07387, EC 3.1.1.4). Catalysed by phospholipase A1/A2: pldA.
- 1,2-Diacyl-sn-glycerol <=> Phosphatidate. ATP + 1,2-Diacyl-sn-glycerol <=> ADP + Phosphatidate (R02240, EC 2.7.1.107). Catalysed by diacylglycerol kinase (ATP): AAZ33_01015.
- N-Acetyl-D-glucosamine 6-phosphate <=> D-Glucosamine 6-phosphate. N-Acetyl-D-glucosamine 6-phosphate + H2O <=> D-Glucosamine 6-phosphate + Acetate (R02059, EC 3.5.1.25). Catalysed by N-acetylglucosamine-6-phosphate deacetylase: nagA (AAZ33_13835).
- N-Acetyl-D-glucosamine 6-phosphate <=> N-Acetylmuramic acid 6-phosphate. (R)-Lactate + N-Acetyl-D-glucosamine 6-phosphate <=> N-Acetylmuramic acid 6-phosphate + H2O (R08555, EC 4.2.1.126). Catalysed by N-acetylmuramic acid 6-phosphate etherase: murQ (AAZ33_04880).
- Ethylene glycol <=> Glycolaldehyde. Ethylene glycol + NAD+ <=> Glycolaldehyde + NADH + H+ (R01781, EC 1.1.1.77). Catalysed by lactaldehyde reductase: fucO (AAZ33_01320).
- Phytic acid <=> Inositol 1,2,3,5,6-pentakisphosphate. Phytic acid + H2O <=> Inositol 1,2,3,5,6-pentakisphosphate + Orthophosphate (R03372, EC 3.1.3.26). Catalysed by 4-phytase / acid phosphatase: AAZ33_06825.
- Lactosylceramide <=> Globotriaosylceramide. H2O + Globotriaosylceramide <=> D-Galactose + Lactosylceramide (R05961, EC 3.2.1.22). Catalysed by alpha-galactosidase: AAZ33_09820, AAZ33_15940.
- Globotriaosylceramide <=> Globoside. H2O + Globoside <=> N-Acetyl-D-galactosamine + Globotriaosylceramide (R05963, EC 3.2.1.52). Catalysed by hexosaminidase: AAZ33_13805.
- GM3 <=> GM2. GM2 + H2O <=> GM3 + N-Acetyl-D-galactosamine (R06004, EC 3.2.1.52). Catalysed by hexosaminidase: AAZ33_13805.
- 5-Dehydro-4-deoxy-D-glucuronate <=> (4S)-4,6-Dihydroxy-2,5-dioxohexanoate (R04383, EC 5.3.1.17). Catalysed by 4-deoxy-L-threo-5-hexosulose-uronate ketol-isomerase: kduI (AAZ33_09605).
- CDP-diacylglycerol <=> Phosphatidylglycerophosphate. CDP-diacylglycerol + sn-Glycerol 3-phosphate <=> CMP + Phosphatidylglycerophosphate (R01801, EC 2.7.8.5). Catalysed by CDP-diacylglycerol---glycerol-3-phosphate 3-phosphatidyltransferase: pgsA (AAZ33_10865).
- Phosphatidylglycerophosphate <=> Phosphatidylglycerol. Phosphatidylglycerophosphate + H2O <=> Phosphatidylglycerol + Orthophosphate (R02029, EC 3.1.3.27). Catalysed by phosphatidylglycerophosphatase A: pgpA (AAZ33_05105); phosphatidylglycerophosphatase B: AAZ33_11065.
- Cardiolipin <=> Phosphatidylglycerol. 2 Phosphatidylglycerol <=> Cardiolipin + Glycerol (R07390, EC 2.7.8.-). Catalysed by cardiolipin synthase A/B: cls (AAZ33_07860).
- D-Glucose 6-phosphate <=> D-Glucose. ATP + D-Glucose <=> ADP + D-Glucose 6-phosphate (R00299, EC 2.7.1.2). Catalysed by glucokinase: glk.
- D-Glucose 6-phosphate <=> D-Fructose 6-phosphate (R00771, EC 5.3.1.9). Catalysed by glucose-6-phosphate isomerase: pgi.
- D-Ornithine <=> Putrescine. D-Ornithine <=> Putrescine + CO2 (R12304, EC 4.1.1.116). Catalysed by D-ornithine/D-lysine decarboxylase: AAZ33_16125.
- Lactosylceramide sulfate <=> Gangliotriaosylceramide-II3 sulfate. Gangliotriaosylceramide-II3 sulfate + H2O <=> Lactosylceramide sulfate + N-Acetyl-D-galactosamine (R12963, EC 3.2.1.52). Catalysed by hexosaminidase: AAZ33_13805.
- Cys-Gly <=> Glycine + L-Cysteine. Cys-Gly + H2O <=> L-Cysteine + Glycine (R00899, EC 3.4.11.1, 3.4.11.2, 3.4.11.23, 3.4.13.-). Catalysed by leucyl aminopeptidase: pepA (AAZ33_16080); aminopeptidase N: pepN (AAZ33_06410); dipeptidase D: pepD (AAZ33_03750); PepB aminopeptidase: pepB (AAZ33_14935).
- Glutathione <=> R-S-Glutathione. RX + Glutathione <=> Halide + R-S-Glutathione (R03522, EC 2.5.1.18). Catalysed by glutathione S-transferase: gstA (AAZ33_08755), yfcF (AAZ33_12535).
- R-S-Cysteinylglycine <=> S-Substituted L-cysteine. R-S-Cysteinylglycine + H2O <=> S-Substituted L-cysteine + Glycine (R04951, EC 3.4.11.1, 3.4.11.2, 3.4.11.23, 3.4.13.-). Catalysed by leucyl aminopeptidase: pepA; aminopeptidase N: pepN; dipeptidase D: pepD; PepB aminopeptidase: pepB.
- Glutathione disulfide <=> Glutathione. 2 Glutathione + NADP+ <=> Glutathione disulfide + NADPH + H+ (R00115, EC 1.8.1.7). Catalysed by glutathione reductase (NADPH): gorA (AAZ33_17545).
- Glutathione disulfide <=> Glutathione. 2 Glutathione + ROOH <=> Glutathione disulfide + H2O + ROH (R12578, EC 1.11.1.27). Catalysed by glutathione-dependent peroxiredoxin: AAZ33_18035.
- Tetrathionate <=> Thiosulfate. Tetrathionate + 2 e- <=> 2 Thiosulfate (R10150). Catalysed by tetrathionate reductase subunit B: AAZ33_08485.
- L-Fucose <=> L-Fuculose (R03163, EC 5.3.1.25, 5.3.1.3). Catalysed by L-fucose/D-arabinose isomerase: AAZ33_01305.
- L-Fuculose <=> L-Fuculose 1-phosphate. ATP + L-Fuculose <=> ADP + L-Fuculose 1-phosphate (R03241, EC 2.7.1.51). Catalysed by L-fuculokinase: fucK (AAZ33_01300).
- L-Fuculose 1-phosphate <=> Glycerone phosphate. L-Fuculose 1-phosphate <=> Glycerone phosphate + (S)-Lactaldehyde (R02262, EC 4.1.2.17). Catalysed by L-fuculose-phosphate aldolase: fucA.
- 4-Hydroxy-2-oxoglutarate <=> Glyoxylate. 4-Hydroxy-2-oxoglutarate <=> Pyruvate + Glyoxylate (R00470, EC 4.1.3.42). Catalysed by 2-dehydro-3-deoxyphosphogluconate aldolase / (4S)-4-hydroxy-2-oxoglutarate aldolase: AAZ33_07550.
- L-Asparagine <=> L-Aspartate. ATP + L-Aspartate + Ammonia <=> AMP + Diphosphate + L-Asparagine (R00483, EC 6.3.1.1). Catalysed by aspartate--ammonia ligase: asnA (AAZ33_18275).

Name of this pathway: Metabolic pathways - Edwardsiella sp. LADL05-105
KEGG pathway edl01100
